One subsystem of H_volcanii_curated (amyschmid/Haloferax-volcanii-model), a genome-scale metabolic model of an organism or community that the file does not name: 5 reactions and 11 genes.
The model file names no subsystems; reactions are grouped by the subsystem or pathway that their identifiers have in BiGG, VMH, KEGG or MetaCyc, so a group may be only a fragment of its pathway.

- NAD + CoA + 3-Oxopropanoate <=> NADH + CO2 + Acetyl-CoA in the cytosol_0. 3 Oxopropanoate NAD oxidoreductase decarboxylating CoA acetylating (EC 1.2.1.18, 1.2.1.27), encoded by fig|309800__SBML_DOT6SBML_DOT__peg.672.
- 3-Hydroxypropanoyl-CoA <=> H2O + Acrylyl-CoA in the cytosol_0. 3-Hydroxypropionyl-CoA hydro-lyase (EC 4.2.1.116, 4.2.1.17), encoded by (fig|309800__SBML_DOT6SBML_DOT__peg.2351) or (fig|309800__SBML_DOT6SBML_DOT__peg.855) or (fig|309800__SBML_DOT6SBML_DOT__peg.2425) or (fig|309800__SBML_DOT6SBML_DOT__peg.875) or (fig|309800__SBML_DOT6SBML_DOT__peg.2826).
- beta-Alanyl-CoA <=> NH3 + Acrylyl-CoA in the cytosol_0. beta alanyl CoA ammonia lyase acryloyl CoA forming (EC 4.3.1.6), encoded by fig|309800__SBML_DOT6SBML_DOT__peg.1027.
- NADH + 2 H+ + beta-Alanine <=> H2O + NAD + 3-Aminopropanal in the cytosol_0. 3 aminopropanal NAD oxidoreductase (EC 1.2.1.-, 1.2.1.19, 1.2.1.3), encoded by (fig|309800__SBML_DOT6SBML_DOT__peg.99) or (fig|309800__SBML_DOT6SBML_DOT__peg.38) or (fig|309800__SBML_DOT6SBML_DOT__peg.862) or (fig|309800__SBML_DOT6SBML_DOT__peg.365).
- ATP + beta-Alanine + Pantoate => PPi + AMP + H+ + PAN in the cytosol_0. L-Alanine:3-oxopropanoate aminotransferase (EC 2.6.1.18), no gene assigned.

Genes: fig|309800__SBML_DOT6SBML_DOT__peg.672, fig|309800__SBML_DOT6SBML_DOT__peg.2351, fig|309800__SBML_DOT6SBML_DOT__peg.855, fig|309800__SBML_DOT6SBML_DOT__peg.2425, fig|309800__SBML_DOT6SBML_DOT__peg.875, fig|309800__SBML_DOT6SBML_DOT__peg.2826, fig|309800__SBML_DOT6SBML_DOT__peg.1027, fig|309800__SBML_DOT6SBML_DOT__peg.99, fig|309800__SBML_DOT6SBML_DOT__peg.38, fig|309800__SBML_DOT6SBML_DOT__peg.862, fig|309800__SBML_DOT6SBML_DOT__peg.365

Subsystem: beta-Alanine metabolism